palmitate biosynthesis II (type II fatty acid synthase) in an organism or community that the file does not name
Subsystem of Mada106 (Talon-Jost/SynCom), a genome-scale metabolic model of an organism or community that the file does not name. It holds 96 reactions and 16 genes.

1. Butanoate:CoA ligase (AMP-forming), EC 6.2.1.3
   ATP + CoA + Butyrate -> PPi + H+ + AMP + Butyryl-CoA  (cytosol)
   Genes: gnl_DSMZ_unitig_0_quiver_consensus_1199479_1197977 or gnl_DSMZ_unitig_0_quiver_consensus_1282971_1281625 or gnl_DSMZ_unitig_0_quiver_consensus_502272_503708 or gnl_DSMZ_unitig_0_quiver_consensus_905766_904294

2. Palmitate:CoA ligase (AMP-forming), EC 6.2.1.3
   ATP + CoA + Palmitate -> PPi + H+ + AMP + Palmitoyl-CoA  (cytosol)
   Genes: gnl_DSMZ_unitig_0_quiver_consensus_1199479_1197977 or gnl_DSMZ_unitig_0_quiver_consensus_1282971_1281625 or gnl_DSMZ_unitig_0_quiver_consensus_502272_503708 or gnl_DSMZ_unitig_0_quiver_consensus_905766_904294

3. FACOAL140(ISO), EC 6.2.1.3
   ATP + CoA + fa1 -> PPi + AMP + fa1coa  (cytosol)
   Genes: gnl_DSMZ_unitig_0_quiver_consensus_1199479_1197977 or gnl_DSMZ_unitig_0_quiver_consensus_1282971_1281625 or gnl_DSMZ_unitig_0_quiver_consensus_502272_503708 or gnl_DSMZ_unitig_0_quiver_consensus_905766_904294

4. FACOAL150(anteiso), EC 6.2.1.3
   ATP + CoA + fa4 -> PPi + AMP + fa4coa  (cytosol)
   Genes: gnl_DSMZ_unitig_0_quiver_consensus_1199479_1197977 or gnl_DSMZ_unitig_0_quiver_consensus_1282971_1281625 or gnl_DSMZ_unitig_0_quiver_consensus_502272_503708 or gnl_DSMZ_unitig_0_quiver_consensus_905766_904294

5. FACOAL150(ISO), EC 6.2.1.3
   ATP + CoA + fa3 -> PPi + AMP + fa3coa  (cytosol)
   Genes: gnl_DSMZ_unitig_0_quiver_consensus_1199479_1197977 or gnl_DSMZ_unitig_0_quiver_consensus_1282971_1281625 or gnl_DSMZ_unitig_0_quiver_consensus_502272_503708 or gnl_DSMZ_unitig_0_quiver_consensus_905766_904294

6. FACOAL160(ISO), EC 6.2.1.3
   ATP + CoA + fa6 -> PPi + AMP + fa6coa  (cytosol)
   Genes: gnl_DSMZ_unitig_0_quiver_consensus_1199479_1197977 or gnl_DSMZ_unitig_0_quiver_consensus_1282971_1281625 or gnl_DSMZ_unitig_0_quiver_consensus_502272_503708 or gnl_DSMZ_unitig_0_quiver_consensus_905766_904294

7. FACOAL170(anteiso), EC 6.2.1.3
   ATP + CoA + fa12 -> PPi + AMP + fa12coa  (cytosol)
   Genes: gnl_DSMZ_unitig_0_quiver_consensus_1199479_1197977 or gnl_DSMZ_unitig_0_quiver_consensus_1282971_1281625 or gnl_DSMZ_unitig_0_quiver_consensus_502272_503708 or gnl_DSMZ_unitig_0_quiver_consensus_905766_904294

8. FACOAL170(ISO), EC 6.2.1.3
   ATP + CoA + fa11 -> PPi + AMP + fa11coa  (cytosol)
   Genes: gnl_DSMZ_unitig_0_quiver_consensus_1199479_1197977 or gnl_DSMZ_unitig_0_quiver_consensus_1282971_1281625 or gnl_DSMZ_unitig_0_quiver_consensus_502272_503708 or gnl_DSMZ_unitig_0_quiver_consensus_905766_904294

9. Dodecanoyl-[acyl-carrier protein]:malonyl-CoA C-acyltransferase(decarboxylating, oxoacyl- and enoyl-reducing), EC 2.3.1.86
   H+ + NADH + (2E)-Dodecenoyl-[acp] -> NAD + Dodecanoyl-ACP  (cytosol)
   Genes: gnl_DSMZ_unitig_0_quiver_consensus_1199479_1197977 or gnl_DSMZ_unitig_0_quiver_consensus_1283001_1281634 or gnl_DSMZ_unitig_0_quiver_consensus_1560203_1558659 or gnl_DSMZ_unitig_0_quiver_consensus_1649968_1649234 or gnl_DSMZ_unitig_0_quiver_consensus_211652_213187 or gnl_DSMZ_unitig_0_quiver_consensus_2405060_2406517 or gnl_DSMZ_unitig_0_quiver_consensus_502242_503696 or gnl_DSMZ_unitig_0_quiver_consensus_905796_904294

10. dodecanoyl-[acyl-carrier-protein]:malonyl-[acyl-carrier-protein] C-acyltransferase (decarboxylating), EC 2.3.1.86
   H+ + Dodecanoyl-ACP + Malonyl-acyl-carrierprotein- -> CO2 + 3-oxotetradecanoyl-acp + ACP  (cytosol)
   Genes: gnl_DSMZ_unitig_0_quiver_consensus_1199479_1197977 or gnl_DSMZ_unitig_0_quiver_consensus_1283001_1281634 or gnl_DSMZ_unitig_0_quiver_consensus_1560203_1558659 or gnl_DSMZ_unitig_0_quiver_consensus_1896569_1897531 or gnl_DSMZ_unitig_0_quiver_consensus_1897956_1899170 or gnl_DSMZ_unitig_0_quiver_consensus_211652_213187 or gnl_DSMZ_unitig_0_quiver_consensus_2405060_2406517 or gnl_DSMZ_unitig_0_quiver_consensus_502242_503696 or gnl_DSMZ_unitig_0_quiver_consensus_905796_904294

11. (3R)-3-Hydroxytetradecanoyl-[acyl-carrier-protein]:NADP+ oxidoreductase, EC 2.3.1.86
   NADP + HMA <-> H+ + NADPH + 3-oxotetradecanoyl-acp  (cytosol)
   Genes: gnl_DSMZ_unitig_0_quiver_consensus_1199479_1197977 or gnl_DSMZ_unitig_0_quiver_consensus_1283001_1281634 or gnl_DSMZ_unitig_0_quiver_consensus_1560203_1558659 or gnl_DSMZ_unitig_0_quiver_consensus_211652_213187 or gnl_DSMZ_unitig_0_quiver_consensus_2405060_2406517 or gnl_DSMZ_unitig_0_quiver_consensus_497391_496633 or gnl_DSMZ_unitig_0_quiver_consensus_502242_503696 or gnl_DSMZ_unitig_0_quiver_consensus_905796_904294

12. Dodecanoyl-[acyl-carrier-protein] hydrolase, EC 3.1.2.21
   H2O + Dodecanoyl-ACP -> H+ + ACP + ddca  (cytosol)
   Genes: gnl_DSMZ_unitig_0_quiver_consensus_2883612_2885765 or gnl_DSMZ_unitig_0_quiver_consensus_2921462_2923654

13. acyl-coenzyme A ligase, EC 6.2.1.3
   ATP + CoA + ddca -> PPi + H+ + AMP + Lauroyl-CoA  (cytosol)
   Genes: gnl_DSMZ_unitig_0_quiver_consensus_1199479_1197977 or gnl_DSMZ_unitig_0_quiver_consensus_1282971_1281625 or gnl_DSMZ_unitig_0_quiver_consensus_502272_503708 or gnl_DSMZ_unitig_0_quiver_consensus_905766_904294

14. (3R)-3-Hydroxybutanoyl-[acyl-carrier-protein] hydro-lyase, EC 4.2.1.59, 4.2.1.58, 4.2.1.60, 4.2.1.61
   (R)-3-Hydroxybutanoyl-[acyl-carrier protein] -> H2O + But-2-enoyl-[acyl-carrier protein]  (cytosol)

15. Butyryl-[acyl-carrier protein]:malonyl-CoA C-acyltransferase(decarboxylating, oxoacyl- and enoyl-reducing), EC 2.3.1.86
   H+ + NADH + But-2-enoyl-[acyl-carrier protein] -> NAD + Butyryl-ACP  (cytosol)
   Genes: gnl_DSMZ_unitig_0_quiver_consensus_1199479_1197977 or gnl_DSMZ_unitig_0_quiver_consensus_1283001_1281634 or gnl_DSMZ_unitig_0_quiver_consensus_1560203_1558659 or gnl_DSMZ_unitig_0_quiver_consensus_1649968_1649234 or gnl_DSMZ_unitig_0_quiver_consensus_211652_213187 or gnl_DSMZ_unitig_0_quiver_consensus_2405060_2406517 or gnl_DSMZ_unitig_0_quiver_consensus_502242_503696 or gnl_DSMZ_unitig_0_quiver_consensus_905796_904294

16. butyryl-[acyl-carrier protein]:malonyl-[acyl-carrier-protein] C-acyltransferase (decarboxylating), EC 2.3.1.86
   H+ + Butyryl-ACP + Malonyl-acyl-carrierprotein- -> CO2 + 3-Oxohexanoyl-[acp] + ACP  (cytosol)
   Genes: gnl_DSMZ_unitig_0_quiver_consensus_1199479_1197977 or gnl_DSMZ_unitig_0_quiver_consensus_1283001_1281634 or gnl_DSMZ_unitig_0_quiver_consensus_1560203_1558659 or gnl_DSMZ_unitig_0_quiver_consensus_1896569_1897531 or gnl_DSMZ_unitig_0_quiver_consensus_1897956_1899170 or gnl_DSMZ_unitig_0_quiver_consensus_211652_213187 or gnl_DSMZ_unitig_0_quiver_consensus_2405060_2406517 or gnl_DSMZ_unitig_0_quiver_consensus_502242_503696 or gnl_DSMZ_unitig_0_quiver_consensus_905796_904294

17. (3R)-3-Hydroxyhexanoyl-[acyl-carrier-protein]:NADP+ oxidoreductase, EC 2.3.1.86
   NADP + D-3-Hydroxyhexanoyl-[acp] <-> H+ + NADPH + 3-Oxohexanoyl-[acp]  (cytosol)
   Genes: gnl_DSMZ_unitig_0_quiver_consensus_1199479_1197977 or gnl_DSMZ_unitig_0_quiver_consensus_1283001_1281634 or gnl_DSMZ_unitig_0_quiver_consensus_1560203_1558659 or gnl_DSMZ_unitig_0_quiver_consensus_211652_213187 or gnl_DSMZ_unitig_0_quiver_consensus_2405060_2406517 or gnl_DSMZ_unitig_0_quiver_consensus_497391_496633 or gnl_DSMZ_unitig_0_quiver_consensus_502242_503696 or gnl_DSMZ_unitig_0_quiver_consensus_905796_904294

18. 3-hydroxyacyl-[acyl-carrier-protein] dehydratase (n-C4:0), EC 4.2.1.59, 4.2.1.58, 4.2.1.60, 4.2.1.61
   (R)-3-Hydroxyacyl-[acyl-carrier protein] <-> H2O + But-2-enoyl-[acyl-carrier protein]  (cytosol)

19. (3R)-3-Hydroxybutanoyl-[acyl-carrier-protein] hydro-lyase, EC 2.3.1.86
   D-3-Hydroxyhexanoyl-[acp] <-> H2O + (2E)-Hexenoyl-[acp]  (cytosol)
   Genes: gnl_DSMZ_unitig_0_quiver_consensus_1199479_1197977 or gnl_DSMZ_unitig_0_quiver_consensus_1283001_1281634 or gnl_DSMZ_unitig_0_quiver_consensus_1560203_1558659 or gnl_DSMZ_unitig_0_quiver_consensus_211652_213187 or gnl_DSMZ_unitig_0_quiver_consensus_2405060_2406517 or gnl_DSMZ_unitig_0_quiver_consensus_502242_503696 or gnl_DSMZ_unitig_0_quiver_consensus_905796_904294

20. Hexanoyl-[acyl-carrier protein]:malonyl-CoA C-acyltransferase(decarboxylating, oxoacyl- and enoyl-reducing), EC 2.3.1.86
   H+ + NADH + (2E)-Hexenoyl-[acp] -> NAD + Hexanoyl-ACP  (cytosol)
   Genes: gnl_DSMZ_unitig_0_quiver_consensus_1199479_1197977 or gnl_DSMZ_unitig_0_quiver_consensus_1283001_1281634 or gnl_DSMZ_unitig_0_quiver_consensus_1560203_1558659 or gnl_DSMZ_unitig_0_quiver_consensus_1649968_1649234 or gnl_DSMZ_unitig_0_quiver_consensus_211652_213187 or gnl_DSMZ_unitig_0_quiver_consensus_2405060_2406517 or gnl_DSMZ_unitig_0_quiver_consensus_502242_503696 or gnl_DSMZ_unitig_0_quiver_consensus_905796_904294

21. hexanoyl-[acyl-carrier protein]:malonyl-[acyl-carrier-protein] C-acyltransferase (decarboxylating), EC 2.3.1.86
   H+ + Hexanoyl-ACP + Malonyl-acyl-carrierprotein- -> CO2 + 3-oxooctanoyl-acp + ACP  (cytosol)
   Genes: gnl_DSMZ_unitig_0_quiver_consensus_1199479_1197977 or gnl_DSMZ_unitig_0_quiver_consensus_1283001_1281634 or gnl_DSMZ_unitig_0_quiver_consensus_1560203_1558659 or gnl_DSMZ_unitig_0_quiver_consensus_1896569_1897531 or gnl_DSMZ_unitig_0_quiver_consensus_1897956_1899170 or gnl_DSMZ_unitig_0_quiver_consensus_211652_213187 or gnl_DSMZ_unitig_0_quiver_consensus_2405060_2406517 or gnl_DSMZ_unitig_0_quiver_consensus_502242_503696 or gnl_DSMZ_unitig_0_quiver_consensus_905796_904294

22. (3R)-3-Hydroxyoctanoyl-[acyl-carrier-protein]:NADP+ oxidoreductase, EC 2.3.1.86
   NADP + (R)-3-Hydroxyoctanoyl-[acyl-carrier protein] <-> H+ + NADPH + 3-oxooctanoyl-acp  (cytosol)
   Genes: gnl_DSMZ_unitig_0_quiver_consensus_1199479_1197977 or gnl_DSMZ_unitig_0_quiver_consensus_1283001_1281634 or gnl_DSMZ_unitig_0_quiver_consensus_1560203_1558659 or gnl_DSMZ_unitig_0_quiver_consensus_211652_213187 or gnl_DSMZ_unitig_0_quiver_consensus_2405060_2406517 or gnl_DSMZ_unitig_0_quiver_consensus_497391_496633 or gnl_DSMZ_unitig_0_quiver_consensus_502242_503696 or gnl_DSMZ_unitig_0_quiver_consensus_905796_904294

23. (3R)-3-Hydroxypalmitoyl-[acyl-carrier-protein] hydro-lyase, EC 2.3.1.86
   R-3-hydroxypalmitoyl-acyl-carrierprotein- <-> H2O + (2E)-Hexadecenoyl-[acp]  (cytosol)
   Genes: gnl_DSMZ_unitig_0_quiver_consensus_1199479_1197977 or gnl_DSMZ_unitig_0_quiver_consensus_1283001_1281634 or gnl_DSMZ_unitig_0_quiver_consensus_1560203_1558659 or gnl_DSMZ_unitig_0_quiver_consensus_211652_213187 or gnl_DSMZ_unitig_0_quiver_consensus_2405060_2406517 or gnl_DSMZ_unitig_0_quiver_consensus_502242_503696 or gnl_DSMZ_unitig_0_quiver_consensus_905796_904294

24. Hexadecanoyl-[acyl-carrier protein]:malonyl-CoA C-acyltransferase(decarboxylating, oxoacyl- and enoyl-reducing), EC 2.3.1.86
   H+ + NADH + (2E)-Hexadecenoyl-[acp] -> NAD + hexadecanoyl-acp  (cytosol)
   Genes: gnl_DSMZ_unitig_0_quiver_consensus_1199479_1197977 or gnl_DSMZ_unitig_0_quiver_consensus_1283001_1281634 or gnl_DSMZ_unitig_0_quiver_consensus_1560203_1558659 or gnl_DSMZ_unitig_0_quiver_consensus_1649968_1649234 or gnl_DSMZ_unitig_0_quiver_consensus_211652_213187 or gnl_DSMZ_unitig_0_quiver_consensus_2405060_2406517 or gnl_DSMZ_unitig_0_quiver_consensus_502242_503696 or gnl_DSMZ_unitig_0_quiver_consensus_905796_904294

25. trans hexadecenoyl-[acp] reductase, EC 1.3.1.9
   H+ + NADH + (2E)-Hexadecenoyl-[acp] -> NAD + Palmitoyl-ACP  (cytosol)
   Genes: gnl_DSMZ_unitig_0_quiver_consensus_1649968_1649234

26. 3-oxoacyl-[acyl-carrier-protein] synthase (n-C18:0), EC 2.3.1.179, 2.3.1.41
   H+ + Malonyl-acyl-carrierprotein- + Palmitoyl-ACP -> CO2 + ACP + 3-Oxooctadecanoyl-[acyl-carrier protein]  (cytosol)
   Genes: gnl_DSMZ_unitig_0_quiver_consensus_1897956_1899170

27. 3-oxoacyl-[acyl-carrier-protein] reductase (n-C18:0), EC 1.1.1.100
   H+ + NADPH + 3-Oxooctadecanoyl-[acyl-carrier protein] <-> NADP + R-3-Hydroxyoctadecanoyl-acyl-carrierprotein-  (cytosol)
   Genes: gnl_DSMZ_unitig_0_quiver_consensus_497391_496633

28. 3-hydroxyacyl-[acyl-carrier-protein] dehydratase (n-C18:0), EC 4.2.1.59, 4.2.1.58, 4.2.1.60, 4.2.1.61
   R-3-Hydroxyoctadecanoyl-acyl-carrierprotein- -> H2O + trans-octadec-2-enoyl-[acyl-carrier protein]  (cytosol)

29. (3R)-3-Hydroxybutanoyl-[acyl-carrier-protein] hydro-lyase, EC 2.3.1.86
   (R)-3-Hydroxyoctanoyl-[acyl-carrier protein] -> H2O + (2E)-Octenoyl-[acp]  (cytosol)
   Genes: gnl_DSMZ_unitig_0_quiver_consensus_1199479_1197977 or gnl_DSMZ_unitig_0_quiver_consensus_1283001_1281634 or gnl_DSMZ_unitig_0_quiver_consensus_1560203_1558659 or gnl_DSMZ_unitig_0_quiver_consensus_211652_213187 or gnl_DSMZ_unitig_0_quiver_consensus_2405060_2406517 or gnl_DSMZ_unitig_0_quiver_consensus_502242_503696 or gnl_DSMZ_unitig_0_quiver_consensus_905796_904294

30. Octanoyl-[acyl-carrier protein]:malonyl-CoA C-acyltransferase(decarboxylating, oxoacyl- and enoyl-reducing), EC 2.3.1.86
   H+ + NADH + (2E)-Octenoyl-[acp] -> NAD + Octanoyl-ACP  (cytosol)
   Genes: gnl_DSMZ_unitig_0_quiver_consensus_1199479_1197977 or gnl_DSMZ_unitig_0_quiver_consensus_1283001_1281634 or gnl_DSMZ_unitig_0_quiver_consensus_1560203_1558659 or gnl_DSMZ_unitig_0_quiver_consensus_1649968_1649234 or gnl_DSMZ_unitig_0_quiver_consensus_211652_213187 or gnl_DSMZ_unitig_0_quiver_consensus_2405060_2406517 or gnl_DSMZ_unitig_0_quiver_consensus_502242_503696 or gnl_DSMZ_unitig_0_quiver_consensus_905796_904294

31. Octanoyl-[acyl-carrier protein]:malonyl-[acyl-carrier-protein] C-acyltransferase (decarboxylating), EC 2.3.1.86
   H+ + Octanoyl-ACP + Malonyl-acyl-carrierprotein- -> CO2 + 3-oxodecanoyl-acp + ACP  (cytosol)
   Genes: gnl_DSMZ_unitig_0_quiver_consensus_1199479_1197977 or gnl_DSMZ_unitig_0_quiver_consensus_1283001_1281634 or gnl_DSMZ_unitig_0_quiver_consensus_1560203_1558659 or gnl_DSMZ_unitig_0_quiver_consensus_1896569_1897531 or gnl_DSMZ_unitig_0_quiver_consensus_1897956_1899170 or gnl_DSMZ_unitig_0_quiver_consensus_211652_213187 or gnl_DSMZ_unitig_0_quiver_consensus_2405060_2406517 or gnl_DSMZ_unitig_0_quiver_consensus_502242_503696 or gnl_DSMZ_unitig_0_quiver_consensus_905796_904294

32. (3R)-3-Hydroxydecanoyl-[acyl-carrier-protein]:NADP+ oxidoreductase, EC 2.3.1.86
   H+ + NADPH + 3-oxodecanoyl-acp -> NADP + (R)-3-Hydroxydecanoyl-[acyl-carrier protein]  (cytosol)
   Genes: gnl_DSMZ_unitig_0_quiver_consensus_1199479_1197977 or gnl_DSMZ_unitig_0_quiver_consensus_1283001_1281634 or gnl_DSMZ_unitig_0_quiver_consensus_1560203_1558659 or gnl_DSMZ_unitig_0_quiver_consensus_211652_213187 or gnl_DSMZ_unitig_0_quiver_consensus_2405060_2406517 or gnl_DSMZ_unitig_0_quiver_consensus_497391_496633 or gnl_DSMZ_unitig_0_quiver_consensus_502242_503696 or gnl_DSMZ_unitig_0_quiver_consensus_905796_904294

33. (3R)-3-Hydroxybutanoyl-[acyl-carrier-protein] hydro-lyase, EC 2.3.1.86
   (R)-3-Hydroxydecanoyl-[acyl-carrier protein] <-> H2O + (2E)-Decenoyl-[acp]  (cytosol)
   Genes: gnl_DSMZ_unitig_0_quiver_consensus_1199479_1197977 or gnl_DSMZ_unitig_0_quiver_consensus_1283001_1281634 or gnl_DSMZ_unitig_0_quiver_consensus_1560203_1558659 or gnl_DSMZ_unitig_0_quiver_consensus_211652_213187 or gnl_DSMZ_unitig_0_quiver_consensus_2405060_2406517 or gnl_DSMZ_unitig_0_quiver_consensus_502242_503696 or gnl_DSMZ_unitig_0_quiver_consensus_905796_904294

34. Decanoyl-[acyl-carrier protein]:malonyl-CoA C-acyltransferase(decarboxylating, oxoacyl- and enoyl-reducing), EC 2.3.1.86
   H+ + NADH + (2E)-Decenoyl-[acp] -> NAD + Decanoyl-ACP  (cytosol)
   Genes: gnl_DSMZ_unitig_0_quiver_consensus_1199479_1197977 or gnl_DSMZ_unitig_0_quiver_consensus_1283001_1281634 or gnl_DSMZ_unitig_0_quiver_consensus_1560203_1558659 or gnl_DSMZ_unitig_0_quiver_consensus_1649968_1649234 or gnl_DSMZ_unitig_0_quiver_consensus_211652_213187 or gnl_DSMZ_unitig_0_quiver_consensus_2405060_2406517 or gnl_DSMZ_unitig_0_quiver_consensus_502242_503696 or gnl_DSMZ_unitig_0_quiver_consensus_905796_904294

35. Decanoyl-[acyl-carrier protein]:malonyl-[acyl-carrier-protein] C-acyltransferase (decarboxylating), EC 2.3.1.86
   H+ + Decanoyl-ACP + Malonyl-acyl-carrierprotein- -> CO2 + 3-oxododecanoyl-acp + ACP  (cytosol)
   Genes: gnl_DSMZ_unitig_0_quiver_consensus_1199479_1197977 or gnl_DSMZ_unitig_0_quiver_consensus_1283001_1281634 or gnl_DSMZ_unitig_0_quiver_consensus_1560203_1558659 or gnl_DSMZ_unitig_0_quiver_consensus_1896569_1897531 or gnl_DSMZ_unitig_0_quiver_consensus_1897956_1899170 or gnl_DSMZ_unitig_0_quiver_consensus_211652_213187 or gnl_DSMZ_unitig_0_quiver_consensus_2405060_2406517 or gnl_DSMZ_unitig_0_quiver_consensus_502242_503696 or gnl_DSMZ_unitig_0_quiver_consensus_905796_904294

36. (3R)-3-Hydroxydodecanoyl-[acyl-carrier-protein]:NADP+ oxidoreductase, EC 2.3.1.86
   NADP + D-3-Hydroxydodecanoyl-[acp] <-> H+ + NADPH + 3-oxododecanoyl-acp  (cytosol)
   Genes: gnl_DSMZ_unitig_0_quiver_consensus_1199479_1197977 or gnl_DSMZ_unitig_0_quiver_consensus_1283001_1281634 or gnl_DSMZ_unitig_0_quiver_consensus_1560203_1558659 or gnl_DSMZ_unitig_0_quiver_consensus_211652_213187 or gnl_DSMZ_unitig_0_quiver_consensus_2405060_2406517 or gnl_DSMZ_unitig_0_quiver_consensus_497391_496633 or gnl_DSMZ_unitig_0_quiver_consensus_502242_503696 or gnl_DSMZ_unitig_0_quiver_consensus_905796_904294

37. fatty-acyl-ACP hydrolase, EC 3.1.2.14
   H2O + Decanoyl-ACP -> H+ + ACP + Decanoate  (cytosol)

38. fatty-acid--CoA ligase (decanoate), peroxisomal, EC 6.2.1.3
   ATP + CoA + Decanoate -> PPi + H+ + AMP + Decanoyl-CoA  (cytosol)
   Genes: gnl_DSMZ_unitig_0_quiver_consensus_1199479_1197977 or gnl_DSMZ_unitig_0_quiver_consensus_1282971_1281625 or gnl_DSMZ_unitig_0_quiver_consensus_502272_503708 or gnl_DSMZ_unitig_0_quiver_consensus_905766_904294

39. fatty-acyl-ACP hydrolase, EC 3.1.2.14
   H2O + Octanoyl-ACP -> H+ + ACP + octanoate  (cytosol)

40. octanoyl-CoA ligase, EC 6.2.1.3
   ATP + CoA + octanoate -> PPi + H+ + AMP + Octanoyl-CoA  (cytosol)
   Genes: gnl_DSMZ_unitig_0_quiver_consensus_1199479_1197977 or gnl_DSMZ_unitig_0_quiver_consensus_1282971_1281625 or gnl_DSMZ_unitig_0_quiver_consensus_502272_503708 or gnl_DSMZ_unitig_0_quiver_consensus_905766_904294

41. (3R)-3-Hydroxypalmitoyl-[acyl-carrier-protein] hydro-lyase, EC 2.3.1.86
   HMA <-> H2O + (2E)-Tetradecenoyl-[acp]  (cytosol)
   Genes: gnl_DSMZ_unitig_0_quiver_consensus_1199479_1197977 or gnl_DSMZ_unitig_0_quiver_consensus_1283001_1281634 or gnl_DSMZ_unitig_0_quiver_consensus_1560203_1558659 or gnl_DSMZ_unitig_0_quiver_consensus_211652_213187 or gnl_DSMZ_unitig_0_quiver_consensus_2405060_2406517 or gnl_DSMZ_unitig_0_quiver_consensus_502242_503696 or gnl_DSMZ_unitig_0_quiver_consensus_905796_904294

42. Tetradecanoyl-[acyl-carrier protein]:malonyl-CoA C-acyltransferase(decarboxylating, oxoacyl- and enoyl-reducing), EC 2.3.1.86
   H+ + NADH + (2E)-Tetradecenoyl-[acp] -> NAD + Myristoyl-ACP  (cytosol)
   Genes: gnl_DSMZ_unitig_0_quiver_consensus_1199479_1197977 or gnl_DSMZ_unitig_0_quiver_consensus_1283001_1281634 or gnl_DSMZ_unitig_0_quiver_consensus_1560203_1558659 or gnl_DSMZ_unitig_0_quiver_consensus_1649968_1649234 or gnl_DSMZ_unitig_0_quiver_consensus_211652_213187 or gnl_DSMZ_unitig_0_quiver_consensus_2405060_2406517 or gnl_DSMZ_unitig_0_quiver_consensus_502242_503696 or gnl_DSMZ_unitig_0_quiver_consensus_905796_904294

43. Tetradecanoyl-[acyl-carrier protein]:malonyl-[acyl-carrier-protein] C-acyltransferase (decarboxylating), EC 2.3.1.86
   H+ + Myristoyl-ACP + Malonyl-acyl-carrierprotein- -> CO2 + 3-oxohexadecanoyl-acp + ACP  (cytosol)
   Genes: gnl_DSMZ_unitig_0_quiver_consensus_1199479_1197977 or gnl_DSMZ_unitig_0_quiver_consensus_1283001_1281634 or gnl_DSMZ_unitig_0_quiver_consensus_1560203_1558659 or gnl_DSMZ_unitig_0_quiver_consensus_1896569_1897531 or gnl_DSMZ_unitig_0_quiver_consensus_1897956_1899170 or gnl_DSMZ_unitig_0_quiver_consensus_211652_213187 or gnl_DSMZ_unitig_0_quiver_consensus_2405060_2406517 or gnl_DSMZ_unitig_0_quiver_consensus_502242_503696 or gnl_DSMZ_unitig_0_quiver_consensus_905796_904294

44. (3R)-3-Hydroxypalmitoyl-[acyl-carrier-protein]:NADP+ oxidoreductase, EC 2.3.1.86
   NADP + R-3-hydroxypalmitoyl-acyl-carrierprotein- <-> H+ + NADPH + 3-oxohexadecanoyl-acp  (cytosol)
   Genes: gnl_DSMZ_unitig_0_quiver_consensus_1199479_1197977 or gnl_DSMZ_unitig_0_quiver_consensus_1283001_1281634 or gnl_DSMZ_unitig_0_quiver_consensus_1560203_1558659 or gnl_DSMZ_unitig_0_quiver_consensus_211652_213187 or gnl_DSMZ_unitig_0_quiver_consensus_2405060_2406517 or gnl_DSMZ_unitig_0_quiver_consensus_497391_496633 or gnl_DSMZ_unitig_0_quiver_consensus_502242_503696 or gnl_DSMZ_unitig_0_quiver_consensus_905796_904294

45. fatty-acyl-ACP hydrolase, EC 3.1.2.14
   H2O + Myristoyl-ACP -> H+ + ACP + Myristic acid  (cytosol)

46. acyl-coenzyme A ligase, EC 6.2.1.3
   ATP + CoA + Myristic acid -> PPi + H+ + AMP + Myristoyl-CoA  (cytosol)
   Genes: gnl_DSMZ_unitig_0_quiver_consensus_1199479_1197977 or gnl_DSMZ_unitig_0_quiver_consensus_1282971_1281625 or gnl_DSMZ_unitig_0_quiver_consensus_502272_503708 or gnl_DSMZ_unitig_0_quiver_consensus_905766_904294

47. (3R)-3-Hydroxybutanoyl-[acyl-carrier protein]:NADP+ oxidoreductase, EC 2.3.1.86
   NADP + (R)-3-Hydroxybutanoyl-[acyl-carrier protein] <-> H+ + NADPH + Acetoacetyl-ACP  (cytosol)
   Genes: gnl_DSMZ_unitig_0_quiver_consensus_1199479_1197977 or gnl_DSMZ_unitig_0_quiver_consensus_1283001_1281634 or gnl_DSMZ_unitig_0_quiver_consensus_1560203_1558659 or gnl_DSMZ_unitig_0_quiver_consensus_211652_213187 or gnl_DSMZ_unitig_0_quiver_consensus_2405060_2406517 or gnl_DSMZ_unitig_0_quiver_consensus_497391_496633 or gnl_DSMZ_unitig_0_quiver_consensus_502242_503696 or gnl_DSMZ_unitig_0_quiver_consensus_905796_904294

48. acyl-[acyl-carrier-protein]:NAD+ oxidoreductase, EC 1.3.1.9
   H+ + NADH + trans-2,3-Dehydroacyl-[acyl-carrier protein] -> NAD + Acyl-[acyl-carrier protein]  (cytosol)
   Genes: gnl_DSMZ_unitig_0_quiver_consensus_1649968_1649234

49. (3R)-3-Hydroxypalmitoyl-[acyl-carrier protein] hydro-lyase, EC 4.2.1.59, 4.2.1.58, 4.2.1.60, 4.2.1.61
   R-3-hydroxypalmitoyl-acyl-carrierprotein- <-> H2O + 2-Hexadecenoyl-[acyl-carrier protein]  (cytosol)

50. rxn07579, EC 1.3.1.9
   H+ + NADH + (2E)-Octadecenoyl-[acp] -> NAD + Stearoyl-[acyl-carrier protein]  (cytosol)
   Genes: gnl_DSMZ_unitig_0_quiver_consensus_1649968_1649234

51. RXN-9548, EC 3.1.2.14
   H2O + Stearoyl-[acyl-carrier protein] -> H+ + ACP + ocdca  (cytosol)

52. acyl-coenzyme A ligase, EC 6.2.1.3
   ATP + CoA + ocdca -> PPi + H+ + AMP + strcoa  (cytosol)
   Genes: gnl_DSMZ_unitig_0_quiver_consensus_1199479_1197977 or gnl_DSMZ_unitig_0_quiver_consensus_1282971_1281625 or gnl_DSMZ_unitig_0_quiver_consensus_502272_503708 or gnl_DSMZ_unitig_0_quiver_consensus_905766_904294

53. 3-oxoacyl-[acyl-carrier-protein] synthase (n-C12:1), EC 2.3.1.179, 2.3.1.41
   H+ + Malonyl-acyl-carrierprotein- + cis-dec-3-enoyl-[acyl-carrier protein] -> CO2 + ACP + 3-oxo-cis-dodec-5-enoyl-[acyl-carrier protein]  (cytosol)
   Genes: gnl_DSMZ_unitig_0_quiver_consensus_1897956_1899170

54. 3-oxoacyl-[acyl-carrier-protein] reductase (n-C12:1), EC 1.1.1.100
   H+ + NADPH + 3-oxo-cis-dodec-5-enoyl-[acyl-carrier protein] <-> NADP + (R)-3-hydroxy-cis-dodec-5-enoyl-[acyl-carrier protein]  (cytosol)
   Genes: gnl_DSMZ_unitig_0_quiver_consensus_497391_496633

55. 3-hydroxyacyl-[acyl-carrier-protein] dehydratase (n-C12:1), EC 4.2.1.59, 4.2.1.58, 4.2.1.60, 4.2.1.61
   (R)-3-hydroxy-cis-dodec-5-enoyl-[acyl-carrier protein] -> H2O + trans-3-cis-5-dodecenoyl-[acyl-carrier protein]  (cytosol)

56. enoyl-[acyl-carrier-protein] reductase (NADH) (n-C12:1), EC 1.3.1.9
   H+ + NADH + trans-3-cis-5-dodecenoyl-[acyl-carrier protein] <-> NAD + cis-dodec-5-enoyl-[acyl-carrier protein]  (cytosol)
   Genes: gnl_DSMZ_unitig_0_quiver_consensus_1649968_1649234

57. 3-oxoacyl-[acyl-carrier-protein] synthase (n-C14:1), EC 2.3.1.179, 2.3.1.41
   H+ + Malonyl-acyl-carrierprotein- + cis-dodec-5-enoyl-[acyl-carrier protein] -> CO2 + ACP + 3-oxo-cis-myristol-7-eoyl-[acyl-carrier protein]  (cytosol)
   Genes: gnl_DSMZ_unitig_0_quiver_consensus_1897956_1899170

58. 3-oxoacyl-[acyl-carrier-protein] reductase (n-C14:1), EC 1.1.1.100
   H+ + NADPH + 3-oxo-cis-myristol-7-eoyl-[acyl-carrier protein] <-> NADP + (R)-3-hydroxy-cis-myristol-7-eoyl-[acyl-carrier protein]  (cytosol)
   Genes: gnl_DSMZ_unitig_0_quiver_consensus_497391_496633

59. 3-hydroxyacyl-[acyl-carrier-protein] dehydratase (n-C14:1), EC 4.2.1.59, 4.2.1.58, 4.2.1.60, 4.2.1.61
   (R)-3-hydroxy-cis-myristol-7-eoyl-[acyl-carrier protein] -> H2O + trans-3-cis-7-myristoleoyl-[acyl-carrier protein]  (cytosol)

60. enoyl-[acyl-carrier-protein] reductase (NADH) (n-C14:1), EC 1.3.1.9
   H+ + NADH + trans-3-cis-7-myristoleoyl-[acyl-carrier protein] <-> NAD + Tetradecenoyl-ACP  (cytosol)
   Genes: gnl_DSMZ_unitig_0_quiver_consensus_1649968_1649234

61. 3-oxoacyl-[acyl-carrier-protein] synthase (n-C16:1), EC 2.3.1.179, 2.3.1.41
   H+ + Malonyl-acyl-carrierprotein- + Tetradecenoyl-ACP -> CO2 + ACP + 3-oxo-cis-palm-9-eoyl-[acyl-carrier protein]  (cytosol)
   Genes: gnl_DSMZ_unitig_0_quiver_consensus_1897956_1899170

62. 3-oxoacyl-[acyl-carrier-protein] reductase (n-C16:1), EC 1.1.1.100
   H+ + NADPH + 3-oxo-cis-palm-9-eoyl-[acyl-carrier protein] <-> NADP + (R)-3-hydroxy-cis-palm-9-eoyl-[acyl-carrier protein]  (cytosol)
   Genes: gnl_DSMZ_unitig_0_quiver_consensus_497391_496633

63. 3-hydroxyacyl-[acyl-carrier-protein] dehydratase (n-C16:1), EC 4.2.1.59, 4.2.1.58, 4.2.1.60, 4.2.1.61
   (R)-3-hydroxy-cis-palm-9-eoyl-[acyl-carrier protein] -> H2O + trans-3-cis-9-palmitoleoyl-[acyl-carrier protein]  (cytosol)

64. enoyl-[acyl-carrier-protein] reductase (NADH) (n-C16:1), EC 1.3.1.9
   H+ + NADH + trans-3-cis-9-palmitoleoyl-[acyl-carrier protein] <-> NAD + Hexadecenoyl-ACP  (cytosol)
   Genes: gnl_DSMZ_unitig_0_quiver_consensus_1649968_1649234

65. 3-oxoacyl-[acyl-carrier-protein] synthase (n-C18:1), EC 2.3.1.179, 2.3.1.41
   H+ + Malonyl-acyl-carrierprotein- + Hexadecenoyl-ACP -> CO2 + ACP + 3-oxo-cis-vacc-11-enoyl-[acyl-carrier protein]  (cytosol)
   Genes: gnl_DSMZ_unitig_0_quiver_consensus_1897956_1899170

66. 3-oxoacyl-[acyl-carrier-protein] reductase (n-C18:1), EC 1.1.1.100
   H+ + NADPH + 3-oxo-cis-vacc-11-enoyl-[acyl-carrier protein] <-> NADP + (R)-3-hydroxy-cis-vacc-11-enoyl-[acyl-carrier protein]  (cytosol)
   Genes: gnl_DSMZ_unitig_0_quiver_consensus_497391_496633

67. 3-hydroxyacyl-[acyl-carrier-protein] dehydratase (n-C18:1), EC 4.2.1.59, 4.2.1.58, 4.2.1.60, 4.2.1.61
   (R)-3-hydroxy-cis-vacc-11-enoyl-[acyl-carrier protein] -> H2O + trans-3-cis-11-vacceoyl-[acyl-carrier protein]  (cytosol)

68. enoyl-[acyl-carrier-protein] reductase (NADH) (n-C18:1), EC 1.3.1.9
   H+ + NADH + trans-3-cis-11-vacceoyl-[acyl-carrier protein] <-> NAD + Octadecenoyl-ACP  (cytosol)
   Genes: gnl_DSMZ_unitig_0_quiver_consensus_1649968_1649234

69. fatty-acid-CoA ligase (decanoate transport via vectoral Co-A coupling), EC 6.2.1.3
   ATP [cytosol] + CoA [cytosol] + H+ [extracellular space] + Decanoate [extracellular space] -> PPi [cytosol] + 2 H+ [cytosol] + AMP [cytosol] + Decanoyl-CoA [cytosol]
   Genes: gnl_DSMZ_unitig_0_quiver_consensus_1199479_1197977 or gnl_DSMZ_unitig_0_quiver_consensus_1282971_1281625 or gnl_DSMZ_unitig_0_quiver_consensus_502272_503708 or gnl_DSMZ_unitig_0_quiver_consensus_905766_904294

70. fatty-acid-CoA ligase (dodecanoate transport via vectoral Co-A coupling), EC 6.2.1.3
   ATP [cytosol] + CoA [cytosol] + H+ [extracellular space] + ddca [extracellular space] -> PPi [cytosol] + 2 H+ [cytosol] + AMP [cytosol] + Lauroyl-CoA [cytosol]
   Genes: gnl_DSMZ_unitig_0_quiver_consensus_1199479_1197977 or gnl_DSMZ_unitig_0_quiver_consensus_1282971_1281625 or gnl_DSMZ_unitig_0_quiver_consensus_502272_503708 or gnl_DSMZ_unitig_0_quiver_consensus_905766_904294

71. fatty-acid-CoA ligase (tetradecanoate transport via vectoral Co-A coupling), EC 6.2.1.3
   ATP [cytosol] + CoA [cytosol] + H+ [extracellular space] + Myristic acid [extracellular space] -> PPi [cytosol] + 2 H+ [cytosol] + AMP [cytosol] + Myristoyl-CoA [cytosol]
   Genes: gnl_DSMZ_unitig_0_quiver_consensus_1199479_1197977 or gnl_DSMZ_unitig_0_quiver_consensus_1282971_1281625 or gnl_DSMZ_unitig_0_quiver_consensus_502272_503708 or gnl_DSMZ_unitig_0_quiver_consensus_905766_904294

72. fatty-acid-CoA ligase (tetradecenoate transport via vectoral Co-A coupling), EC 6.2.1.3
   ATP [cytosol] + CoA [cytosol] + H+ [extracellular space] + tetradecenoate [extracellular space] -> PPi [cytosol] + H+ [cytosol] + AMP [cytosol] + Tetradecenoyl-CoA [cytosol]
   Genes: gnl_DSMZ_unitig_0_quiver_consensus_1199479_1197977 or gnl_DSMZ_unitig_0_quiver_consensus_1282971_1281625 or gnl_DSMZ_unitig_0_quiver_consensus_502272_503708 or gnl_DSMZ_unitig_0_quiver_consensus_905766_904294

73. fatty-acid-CoA ligase (hexadecanoate transport via vectoral Co-A coupling), EC 6.2.1.3
   ATP [cytosol] + CoA [cytosol] + H+ [extracellular space] + Palmitate [extracellular space] -> PPi [cytosol] + 2 H+ [cytosol] + AMP [cytosol] + Palmitoyl-CoA [cytosol]
   Genes: gnl_DSMZ_unitig_0_quiver_consensus_1199479_1197977 or gnl_DSMZ_unitig_0_quiver_consensus_1282971_1281625 or gnl_DSMZ_unitig_0_quiver_consensus_502272_503708 or gnl_DSMZ_unitig_0_quiver_consensus_905766_904294

74. fatty-acid-CoA ligase (hexadecenoate transport via vectoral Co-A coupling), EC 6.2.1.3
   ATP [cytosol] + CoA [cytosol] + H+ [extracellular space] + hexadecenoate [extracellular space] -> PPi [cytosol] + H+ [cytosol] + AMP [cytosol] + Hexadecenoyl-CoA [cytosol]
   Genes: gnl_DSMZ_unitig_0_quiver_consensus_1199479_1197977 or gnl_DSMZ_unitig_0_quiver_consensus_1282971_1281625 or gnl_DSMZ_unitig_0_quiver_consensus_502272_503708 or gnl_DSMZ_unitig_0_quiver_consensus_905766_904294

75. fatty-acid-CoA ligase (octadecanoate transport via vectoral Co-A coupling), EC 6.2.1.3
   ATP [cytosol] + CoA [cytosol] + H+ [extracellular space] + ocdca [extracellular space] -> PPi [cytosol] + 2 H+ [cytosol] + AMP [cytosol] + strcoa [cytosol]
   Genes: gnl_DSMZ_unitig_0_quiver_consensus_1199479_1197977 or gnl_DSMZ_unitig_0_quiver_consensus_1282971_1281625 or gnl_DSMZ_unitig_0_quiver_consensus_502272_503708 or gnl_DSMZ_unitig_0_quiver_consensus_905766_904294

76. fatty-acid-CoA ligase (octadecenoate transport via vectoral Co-A coupling), EC 6.2.1.3
   ATP [cytosol] + CoA [cytosol] + H+ [extracellular space] + octadecenoate [extracellular space] -> PPi [cytosol] + H+ [cytosol] + AMP [cytosol] + Octadecenoyl-CoA [cytosol]
   Genes: gnl_DSMZ_unitig_0_quiver_consensus_1199479_1197977 or gnl_DSMZ_unitig_0_quiver_consensus_1282971_1281625 or gnl_DSMZ_unitig_0_quiver_consensus_502272_503708 or gnl_DSMZ_unitig_0_quiver_consensus_905766_904294

77. fatty-acid-CoA ligase (hexanoate transport via vectoral Co-A coupling), EC 6.2.1.3
   ATP [cytosol] + CoA [cytosol] + H+ [extracellular space] + Hexanoate [extracellular space] -> PPi [cytosol] + 2 H+ [cytosol] + AMP [cytosol] + Hexanoyl-CoA [cytosol]
   Genes: gnl_DSMZ_unitig_0_quiver_consensus_1199479_1197977 or gnl_DSMZ_unitig_0_quiver_consensus_1282971_1281625 or gnl_DSMZ_unitig_0_quiver_consensus_502272_503708 or gnl_DSMZ_unitig_0_quiver_consensus_905766_904294

78. fatty-acid-CoA ligase (octanoate transport via vectoral Co-A coupling), EC 6.2.1.3
   ATP [cytosol] + CoA [cytosol] + H+ [extracellular space] + octanoate [extracellular space] -> PPi [cytosol] + 2 H+ [cytosol] + AMP [cytosol] + Octanoyl-CoA [cytosol]
   Genes: gnl_DSMZ_unitig_0_quiver_consensus_1199479_1197977 or gnl_DSMZ_unitig_0_quiver_consensus_1282971_1281625 or gnl_DSMZ_unitig_0_quiver_consensus_502272_503708 or gnl_DSMZ_unitig_0_quiver_consensus_905766_904294

79. fatty-acid--CoA ligase (octadecynoate), EC 6.2.1.3
   ATP + CoA + octadecynoate -> PPi + AMP + Octadecynoyl-CoA  (cytosol)
   Genes: gnl_DSMZ_unitig_0_quiver_consensus_1199479_1197977 or gnl_DSMZ_unitig_0_quiver_consensus_1282971_1281625 or gnl_DSMZ_unitig_0_quiver_consensus_502272_503708 or gnl_DSMZ_unitig_0_quiver_consensus_905766_904294

80. fatty-acyl-ACP hydrolase, EC 3.1.2.14
   H2O + Octadecanoyl-ACP -> H+ + ACP + ocdca  (cytosol)

81. fatty-acid--CoA ligase (Iso-C16:1), EC 6.2.1.3
   ATP + CoA + Fatty acid (Iso-C16:1) <-> PPi + H+ + AMP + Iso-C16:1 CoA  (cytosol)
   Genes: gnl_DSMZ_unitig_0_quiver_consensus_1199479_1197977 or gnl_DSMZ_unitig_0_quiver_consensus_1282971_1281625 or gnl_DSMZ_unitig_0_quiver_consensus_502272_503708 or gnl_DSMZ_unitig_0_quiver_consensus_905766_904294

82. fatty-acid--CoA ligase (anteiso-C17:1), EC 6.2.1.3
   ATP + CoA + Fatty acid (Anteiso-C17:1) <-> PPi + H+ + AMP + Anteiso-C17:1 CoA  (cytosol)
   Genes: gnl_DSMZ_unitig_0_quiver_consensus_1199479_1197977 or gnl_DSMZ_unitig_0_quiver_consensus_1282971_1281625 or gnl_DSMZ_unitig_0_quiver_consensus_502272_503708 or gnl_DSMZ_unitig_0_quiver_consensus_905766_904294

83. fatty-acid--CoA ligase (Iso-C17:1), EC 6.2.1.3
   ATP + CoA + Fatty acid (Iso-C17:1) <-> PPi + H+ + AMP + Iso-C17:1 CoA  (cytosol)
   Genes: gnl_DSMZ_unitig_0_quiver_consensus_1199479_1197977 or gnl_DSMZ_unitig_0_quiver_consensus_1282971_1281625 or gnl_DSMZ_unitig_0_quiver_consensus_502272_503708 or gnl_DSMZ_unitig_0_quiver_consensus_905766_904294

84. fatty-acid--CoA ligase (Iso-C14:0), EC 6.2.1.3
   ATP + CoA + fa1 -> PPi + AMP + Iso-C14:0 CoA  (cytosol)
   Genes: gnl_DSMZ_unitig_0_quiver_consensus_1199479_1197977 or gnl_DSMZ_unitig_0_quiver_consensus_1282971_1281625 or gnl_DSMZ_unitig_0_quiver_consensus_502272_503708 or gnl_DSMZ_unitig_0_quiver_consensus_905766_904294

85. fatty-acid--CoA ligase (anteiso-C15:0), EC 6.2.1.3
   ATP + CoA + fa4 -> PPi + AMP + Anteiso-C15:0 CoA  (cytosol)
   Genes: gnl_DSMZ_unitig_0_quiver_consensus_1199479_1197977 or gnl_DSMZ_unitig_0_quiver_consensus_1282971_1281625 or gnl_DSMZ_unitig_0_quiver_consensus_502272_503708 or gnl_DSMZ_unitig_0_quiver_consensus_905766_904294

86. fatty-acid--CoA ligase (Iso-C15:0), EC 6.2.1.3
   ATP + CoA + fa3 -> PPi + AMP + Iso-C15:0 CoA  (cytosol)
   Genes: gnl_DSMZ_unitig_0_quiver_consensus_1199479_1197977 or gnl_DSMZ_unitig_0_quiver_consensus_1282971_1281625 or gnl_DSMZ_unitig_0_quiver_consensus_502272_503708 or gnl_DSMZ_unitig_0_quiver_consensus_905766_904294

87. fatty-acid--CoA ligase (Iso-C16:0), EC 6.2.1.3
   ATP + CoA + fa6 -> PPi + AMP + Iso-C16:0 CoA  (cytosol)
   Genes: gnl_DSMZ_unitig_0_quiver_consensus_1199479_1197977 or gnl_DSMZ_unitig_0_quiver_consensus_1282971_1281625 or gnl_DSMZ_unitig_0_quiver_consensus_502272_503708 or gnl_DSMZ_unitig_0_quiver_consensus_905766_904294

88. fatty-acid--CoA ligase (Iso-C17:0), EC 6.2.1.3
   ATP + CoA + fa11 -> PPi + AMP + Iso-C17:0 CoA  (cytosol)
   Genes: gnl_DSMZ_unitig_0_quiver_consensus_1199479_1197977 or gnl_DSMZ_unitig_0_quiver_consensus_1282971_1281625 or gnl_DSMZ_unitig_0_quiver_consensus_502272_503708 or gnl_DSMZ_unitig_0_quiver_consensus_905766_904294

89. acyl coa transferase (c18:1(c9)), EC 6.2.1.3
   ATP + CoA + Oleate -> PPi + H+ + AMP + cis-octadec-9-enoyl-coa  (cytosol)
   Genes: gnl_DSMZ_unitig_0_quiver_consensus_1199479_1197977 or gnl_DSMZ_unitig_0_quiver_consensus_1282971_1281625 or gnl_DSMZ_unitig_0_quiver_consensus_502272_503708 or gnl_DSMZ_unitig_0_quiver_consensus_905766_904294

90. b-ketoacyl synthetase (Iso-C14:0), EC 2.3.1.179, 2.3.1.41
   12 H+ + 8 NADPH + 4 Malonyl-acyl-carrierprotein- + Iso-C6:0 ACP -> 4 H2O + 4 CO2 + 8 NADP + 4 ACP + Iso-C14:0 ACP  (cytosol)
   Genes: gnl_DSMZ_unitig_0_quiver_consensus_1897956_1899170

91. b-ketoacyl synthetase (Iso-C15:0), EC 2.3.1.179, 2.3.1.41
   12 H+ + 8 NADPH + 4 Malonyl-acyl-carrierprotein- + Iso-C7:0 ACP -> 4 H2O + 4 CO2 + 8 NADP + 4 ACP + iso-C15:0 ACP  (cytosol)
   Genes: gnl_DSMZ_unitig_0_quiver_consensus_1897956_1899170

92. b-ketoacyl synthetase (C15:0), EC 2.3.1.179, 2.3.1.41
   15 H+ + 10 NADPH + 5 Malonyl-acyl-carrierprotein- + Fatty Acid (n-C5:0 ACP) -> 5 H2O + 5 CO2 + 10 NADP + 5 ACP + pentadecanoyl-ACP (n-C15:0ACP)  (cytosol)
   Genes: gnl_DSMZ_unitig_0_quiver_consensus_1897956_1899170

93. b-ketoacyl synthetase (Iso-C16:0), EC 2.3.1.179, 2.3.1.41
   15 H+ + 10 NADPH + 5 Malonyl-acyl-carrierprotein- + Iso-C6:0 ACP -> 5 H2O + 5 CO2 + 10 NADP + 5 ACP + Iso-C16:0 ACP  (cytosol)
   Genes: gnl_DSMZ_unitig_0_quiver_consensus_1897956_1899170

94. b-ketoacyl synthetase (C17:0), EC 2.3.1.179, 2.3.1.41
   18 H+ + 12 NADPH + 6 Malonyl-acyl-carrierprotein- + Fatty Acid (n-C5:0 ACP) -> 6 H2O + 6 CO2 + 12 NADP + 6 ACP + heptadecanoyl-ACP (n-C17:0ACP)  (cytosol)
   Genes: gnl_DSMZ_unitig_0_quiver_consensus_1897956_1899170

95. MALONYL-ACPDECARBOX-RXN, EC 2.3.1.179, 2.3.1.41
   H+ + Malonyl-acyl-carrierprotein- -> CO2 + Acetyl-ACP  (cytosol)
   Genes: gnl_DSMZ_unitig_0_quiver_consensus_1897956_1899170

96. Acyl-[acyl-carrier-protein]:malonyl-[acyl-carrier-protein] C-acyltransferase (decarboxylating), EC 2.3.1.86
   H+ + Malonyl-acyl-carrierprotein- + Acetyl-ACP -> CO2 + Acetoacetyl-ACP + ACP  (cytosol)
   Genes: gnl_DSMZ_unitig_0_quiver_consensus_1199479_1197977 or gnl_DSMZ_unitig_0_quiver_consensus_1283001_1281634 or gnl_DSMZ_unitig_0_quiver_consensus_1560203_1558659 or gnl_DSMZ_unitig_0_quiver_consensus_1896569_1897531 or gnl_DSMZ_unitig_0_quiver_consensus_1897956_1899170 or gnl_DSMZ_unitig_0_quiver_consensus_211652_213187 or gnl_DSMZ_unitig_0_quiver_consensus_2405060_2406517 or gnl_DSMZ_unitig_0_quiver_consensus_502242_503696 or gnl_DSMZ_unitig_0_quiver_consensus_905796_904294

Genes: gnl_DSMZ_unitig_0_quiver_consensus_1199479_1197977, gnl_DSMZ_unitig_0_quiver_consensus_1282971_1281625, gnl_DSMZ_unitig_0_quiver_consensus_502272_503708, gnl_DSMZ_unitig_0_quiver_consensus_905766_904294, gnl_DSMZ_unitig_0_quiver_consensus_1283001_1281634, gnl_DSMZ_unitig_0_quiver_consensus_1560203_1558659, gnl_DSMZ_unitig_0_quiver_consensus_1649968_1649234, gnl_DSMZ_unitig_0_quiver_consensus_211652_213187, gnl_DSMZ_unitig_0_quiver_consensus_2405060_2406517, gnl_DSMZ_unitig_0_quiver_consensus_502242_503696, gnl_DSMZ_unitig_0_quiver_consensus_905796_904294, gnl_DSMZ_unitig_0_quiver_consensus_497391_496633, gnl_DSMZ_unitig_0_quiver_consensus_1896569_1897531, gnl_DSMZ_unitig_0_quiver_consensus_1897956_1899170, gnl_DSMZ_unitig_0_quiver_consensus_2883612_2885765, gnl_DSMZ_unitig_0_quiver_consensus_2921462_2923654